2-Oxocarboxylic acid metabolism - Pseudomonas asiatica
KEGG pathway pasi01210
Organism: Pseudomonas asiatica (Prokaryotes > Bacteria > other Gammaproteobacteria > Pseudomonas)
Projected from a reference pathway through KEGG orthologs, so not all of it need apply to this organism.
Only part of this genome's gene assignments is listed here.
Class: Pathway map

2-Oxocarboxylic acids, also called 2-oxo acids and alpha-keto acids, are the most elementary set of metabolites that includes pyruvate (2-oxopropanoate), 2-oxobutanoate, oxaloacetate (2-oxosuccinate) and 2-oxoglutarate. This diagram illustrates the architecture of chain extension and modification reaction modules for 2-oxocarboxylic acids. The chain extension module RM001 is a tricarboxylic pathway where acetyl-CoA derived carbon is used to extend the chain length by one. The chain modification modules RM002 (including RM032) and RM033, together with a reductive amination step (RC00006 or RC00036), generate basic and branched-chain amino acids, respectively. The modification module RM030 is used in the biosynthesis of glucosinolates, a class of plant secondary metabolites, for conversion to oxime followed by addition of thio-glucose moiety. Furthermore, the chain extension from 2-oxoadipate to 2-oxosuberate is followed by coenzyme B biosynthesis in methonogenic archaea.

Valine/isoleucine biosynthesis, pyruvate => valine / 2-oxobutanoate => isoleucine (module M00019, complete in this genome):
1) Pyruvate => (S)-2-Acetolactate. (S)-2-Acetolactate + CO2 <=> 2 Pyruvate (R00226, EC 2.2.1.6). Catalysed by acetolactate synthase I/II/III large subunit: LG197_00920, LG197_18760, LG197_25585, LG197_27480, LG197_28290; acetolactate synthase I/III small subunit: ilvN (LG197_00915).
2) (S)-2-Acetolactate <=> 3-Hydroxy-3-methyl-2-oxobutanoic acid (R05071, EC 1.1.1.86). Catalysed by ketol-acid reductoisomerase: ilvC (LG197_00910).
3) 3-Hydroxy-3-methyl-2-oxobutanoic acid => (R)-2,3-Dihydroxy-3-methylbutanoate. (R)-2,3-Dihydroxy-3-methylbutanoate + NADP+ <=> 3-Hydroxy-3-methyl-2-oxobutanoic acid + NADPH + H+ (R04440, EC 1.1.1.86). Catalysed by ketol-acid reductoisomerase: ilvC.
- Alternative to steps 2-3: (S)-2-Acetolactate => (R)-2,3-Dihydroxy-3-methylbutanoate. (R)-2,3-Dihydroxy-3-methylbutanoate + NADP+ <=> (S)-2-Acetolactate + NADPH + H+ (R04439, EC 1.1.1.86). Catalysed by ketol-acid reductoisomerase: ilvC.
4) (R)-2,3-Dihydroxy-3-methylbutanoate => 3-Methyl-2-oxobutanoic acid. (R)-2,3-Dihydroxy-3-methylbutanoate <=> 3-Methyl-2-oxobutanoic acid + H2O (R04441, EC 4.2.1.9). Catalysed by dihydroxy-acid dehydratase: ilvD (LG197_03350).
5) 3-Methyl-2-oxobutanoic acid <=> L-Valine. L-Valine + 2-Oxoglutarate <=> 3-Methyl-2-oxobutanoic acid + L-Glutamate (R01214, EC 2.6.1.42). Catalysed by branched-chain amino acid aminotransferase: LG197_18405.
6) New starting compound: 2-Oxobutanoate => (S)-2-Aceto-2-hydroxybutanoate. Pyruvate + 2-Oxobutanoate <=> (S)-2-Aceto-2-hydroxybutanoate + CO2 (R08648, EC 2.2.1.6). Catalysed by acetolactate synthase I/II/III large subunit: LG197_00920, LG197_18760, LG197_25585, LG197_27480, LG197_28290; acetolactate synthase I/III small subunit: ilvN.
7) (S)-2-Aceto-2-hydroxybutanoate <=> (R)-3-Hydroxy-3-methyl-2-oxopentanoate (R05069, EC 1.1.1.86). Catalysed by ketol-acid reductoisomerase: ilvC.
8) (R)-3-Hydroxy-3-methyl-2-oxopentanoate => (R)-2,3-Dihydroxy-3-methylpentanoate. (R)-2,3-Dihydroxy-3-methylpentanoate + NADP+ <=> (R)-3-Hydroxy-3-methyl-2-oxopentanoate + NADPH + H+ (R05068, EC 1.1.1.86). Catalysed by ketol-acid reductoisomerase: ilvC.
9) (R)-2,3-Dihydroxy-3-methylpentanoate => (S)-3-Methyl-2-oxopentanoic acid. (R)-2,3-Dihydroxy-3-methylpentanoate <=> (S)-3-Methyl-2-oxopentanoic acid + H2O (R05070, EC 4.2.1.9). Catalysed by dihydroxy-acid dehydratase: ilvD.
10) (S)-3-Methyl-2-oxopentanoic acid <=> L-Isoleucine. L-Isoleucine + 2-Oxoglutarate <=> (S)-3-Methyl-2-oxopentanoic acid + L-Glutamate (R02199, EC 2.6.1.42). Catalysed by branched-chain amino acid aminotransferase: LG197_18405.

Citrate cycle, first carbon oxidation, oxaloacetate => 2-oxoglutarate (module M00010, complete in this genome):
1) Oxaloacetate + Acetyl-CoA => Citrate. Citrate + CoA <=> Acetyl-CoA + H2O + Oxaloacetate (R00351, EC 2.3.3.1, 2.3.3.5). Catalysed by citrate synthase: gltA (LG197_24660); 2-methylcitrate synthase: prpC (LG197_14445).
2) Citrate => Isocitrate. Citrate <=> cis-Aconitate + H2O (R01325, EC 4.2.1.3). Catalysed by aconitate hydratase 2 / 2-methylisocitrate dehydratase: acnB (LG197_14465); aconitate hydratase A / 2-methylisocitrate dehydratase: acnA (LG197_13445). Then: Isocitrate <=> cis-Aconitate + H2O (R01900, EC 4.2.1.3). Catalysed by aconitate hydratase 2 / 2-methylisocitrate dehydratase: acnB; aconitate hydratase A / 2-methylisocitrate dehydratase: acnA. Alternatively: Citrate <=> Isocitrate (R01324, EC 4.2.1.3). Catalysed by aconitate hydratase 2 / 2-methylisocitrate dehydratase: acnB; aconitate hydratase A / 2-methylisocitrate dehydratase: acnA.
3) Isocitrate => 2-Oxoglutarate. Isocitrate + NADP+ <=> Oxalosuccinate + NADPH + H+ (R01899, EC 1.1.1.42). Catalysed by isocitrate dehydrogenase: icd (LG197_23775), LG197_23780. Then: Oxalosuccinate <=> 2-Oxoglutarate + CO2 (R00268, EC 1.1.1.42). Catalysed by isocitrate dehydrogenase: icd, LG197_23780. Alternatively: Isocitrate + NADP+ <=> 2-Oxoglutarate + CO2 + NADPH + H+ (R00267, EC 1.1.1.42). Catalysed by isocitrate dehydrogenase: icd, LG197_23780.

Ornithine biosynthesis, glutamate => ornithine (module M00028, complete in this genome):
1) L-Glutamate => N-Acetyl-L-glutamate. Acetyl-CoA + L-Glutamate <=> CoA + N-Acetyl-L-glutamate (R00259, EC 2.3.1.1). Catalysed by glutamate N-acetyltransferase / amino-acid N-acetyltransferase: argJ (LG197_00030); amino-acid N-acetyltransferase: argA (LG197_03675).
2) N-Acetyl-L-glutamate => N-Acetyl-L-glutamate 5-phosphate. ATP + N-Acetyl-L-glutamate <=> ADP + N-Acetyl-L-glutamate 5-phosphate (R02649, EC 2.7.2.8). Catalysed by acetylglutamate kinase: argB (LG197_04300).
3) N-Acetyl-L-glutamate 5-phosphate => N-Acetyl-L-glutamate 5-semialdehyde. N-Acetyl-L-glutamate 5-semialdehyde + Orthophosphate + NADP+ <=> N-Acetyl-L-glutamate 5-phosphate + NADPH + H+ (R03443, EC 1.2.1.38). Catalysed by N-acetyl-gamma-glutamyl-phosphate reductase: argC (LG197_07295), argC (LG197_21220).
4) N-Acetyl-L-glutamate 5-semialdehyde => N-Acetylornithine. N-Acetylornithine + 2-Oxoglutarate <=> N-Acetyl-L-glutamate 5-semialdehyde + L-Glutamate (R02283, EC 2.6.1.11). Catalysed by acetylornithine/N-succinyldiaminopimelate aminotransferase: LG197_06995.
5) N-Acetylornithine => L-Ornithine. N-Acetylornithine + H2O <=> Acetate + L-Ornithine (R00669, EC 3.5.1.16). Catalysed by acetylornithine deacetylase: argE (LG197_03680), argE (LG197_20920). Alternatively: N-Acetylornithine + L-Glutamate <=> L-Ornithine + N-Acetyl-L-glutamate (R02282, EC 2.3.1.35). Catalysed by glutamate N-acetyltransferase / amino-acid N-acetyltransferase: argJ.

Leucine biosynthesis, 2-oxoisovalerate => 2-oxoisocaproate (module M00432, complete in this genome):
1) 3-Methyl-2-oxobutanoic acid + Acetyl-CoA => alpha-Isopropylmalate. alpha-Isopropylmalate + CoA <=> Acetyl-CoA + 3-Methyl-2-oxobutanoic acid + H2O (R01213, EC 2.3.3.13). Catalysed by 2-isopropylmalate synthase: leuA (LG197_10455), leuA (LG197_16820).
2) alpha-Isopropylmalate => (2R,3S)-3-Isopropylmalate. alpha-Isopropylmalate <=> 2-Isopropylmaleate + H2O (R03968, EC 4.2.1.33). Catalysed by 3-isopropylmalate/(R)-2-methylmalate dehydratase large subunit: leuC (LG197_12850); 3-isopropylmalate/(R)-2-methylmalate dehydratase small subunit: leuD (LG197_12855), LG197_18965. Then: (2R,3S)-3-Isopropylmalate <=> 2-Isopropylmaleate + H2O (R04001, EC 4.2.1.33). Catalysed by 3-isopropylmalate/(R)-2-methylmalate dehydratase large subunit: leuC; 3-isopropylmalate/(R)-2-methylmalate dehydratase small subunit: leuD, LG197_18965.
3) (2R,3S)-3-Isopropylmalate => 4-Methyl-2-oxopentanoate. (2R,3S)-3-Isopropylmalate + NAD+ <=> (2S)-2-Isopropyl-3-oxosuccinate + NADH + H+ (R04426, EC 1.1.1.85). Catalysed by 3-isopropylmalate dehydrogenase: leuB (LG197_12865). Then: 4-Methyl-2-oxopentanoate + CO2 <=> (2S)-2-Isopropyl-3-oxosuccinate (R01652). Non-enzymatic.

Ectoine biosynthesis, aspartate => ectoine (module M00033, partly present):
1) L-Aspartate => 4-Phospho-L-aspartate. ATP + L-Aspartate <=> ADP + 4-Phospho-L-aspartate (R00480, EC 2.7.2.4). Catalysed by aspartate kinase: LG197_25850.
2) 4-Phospho-L-aspartate => L-Aspartate 4-semialdehyde. L-Aspartate 4-semialdehyde + Orthophosphate + NADP+ <=> 4-Phospho-L-aspartate + NADPH + H+ (R02291, EC 1.2.1.11). Catalysed by aspartate-semialdehyde dehydrogenase: asd (LG197_12870).
3) L-Aspartate 4-semialdehyde => L-2,4-Diaminobutanoate. L-Glutamate + L-Aspartate 4-semialdehyde <=> 2-Oxoglutarate + L-2,4-Diaminobutanoate (R06977, EC 2.6.1.76). Catalysed by diaminobutyrate-2-oxoglutarate transaminase: LG197_24780.
4) L-2,4-Diaminobutanoate => N(gamma)-Acetyldiaminobutyrate. Reaction R06978.
5) N(gamma)-Acetyldiaminobutyrate => Ectoine. Reaction R06979.

Isoleucine biosynthesis, pyruvate => 2-oxobutanoate (module M00535, partly present):
1) Pyruvate => (R)-2-Methylmalate. Reaction R07399.
2) (R)-2-Methylmalate => 2-Methylmaleate. (R)-2-Methylmalate <=> 2-Methylmaleate + H2O (R03896, EC 4.2.1.35). Catalysed by 3-isopropylmalate/(R)-2-methylmalate dehydratase large subunit: leuC; 3-isopropylmalate/(R)-2-methylmalate dehydratase small subunit: leuD, LG197_18965.
3) 2-Methylmaleate => D-erythro-3-Methylmalate. 2-Methylmaleate + H2O <=> D-erythro-3-Methylmalate (R03898, EC 4.2.1.35). Catalysed by 3-isopropylmalate/(R)-2-methylmalate dehydratase large subunit: leuC; 3-isopropylmalate/(R)-2-methylmalate dehydratase small subunit: leuD, LG197_18965.
4) D-erythro-3-Methylmalate => 2-Oxobutanoate. 2-Oxobutanoate + CO2 + NADH + H+ <=> D-erythro-3-Methylmalate + NAD+ (R00994, EC 1.1.1.85). Catalysed by 3-isopropylmalate dehydrogenase: leuB.

Further reactions:
- 2-Oxoglutarate <=> L-Glutamate. L-Alanine + 2-Oxoglutarate <=> Pyruvate + L-Glutamate (R00258, EC 2.6.1.2). Catalysed by alanine-synthesizing transaminase: LG197_12475.
- 2-Oxoglutarate => Succinyl-CoA. 2-Oxoglutarate + CoA + NAD+ <=> Succinyl-CoA + CO2 + NADH + H+ (R08549, EC 1.2.1.105). Catalysed by 2-oxoglutarate dehydrogenase E1 component: LG197_24635; dihydrolipoyl dehydrogenase: lpdA (LG197_04685), lpdA (LG197_24625), lpdA (LG197_25780); 2-oxoglutarate dehydrogenase E2 component (dihydrolipoamide succinyltransferase): odhB (LG197_24630).
- 2-Oxoadipate => Glutaryl-CoA. 2-Oxoadipate + CoA + NAD+ <=> Glutaryl-CoA + CO2 + NADH + H+ (R01933, EC 1.2.1.-). Catalysed by dihydrolipoyl dehydrogenase: lpdA; 2-oxoglutarate dehydrogenase E2 component (dihydrolipoamide succinyltransferase): odhB.
- Pyruvate => Acetyl-CoA. Pyruvate + CoA + NAD+ <=> Acetyl-CoA + CO2 + NADH + H+ (R00209, EC 1.2.1.104). Catalysed by pyruvate dehydrogenase E1 component: aceE (LG197_06825); dihydrolipoyl dehydrogenase: lpdA; pyruvate dehydrogenase E2 component (dihydrolipoyllysine-residue acetyltransferase): aceF (LG197_06820), LG197_07955.
- 3-Methyl-2-oxobutanoic acid => 2-Methylpropanoyl-CoA. 3-Methyl-2-oxobutanoic acid + CoA + NAD+ <=> 2-Methylpropanoyl-CoA + CO2 + NADH + H+ (R01210, EC 1.2.1.25). Catalysed by 2-oxoisovalerate dehydrogenase E1 component subunit alpha: LG197_25765; 2-oxoisovalerate dehydrogenase E1 component subunit beta: LG197_25770; dihydrolipoyl dehydrogenase: lpdA; 2-oxoisovalerate dehydrogenase E2 component (dihydrolipoyl transacylase): LG197_25775.
- 2-Oxobutanoate <=> (S)-2-Aminobutanoate. (S)-2-Aminobutanoate + 2-Oxoglutarate <=> 2-Oxobutanoate + L-Glutamate (R10991, EC 2.6.1.42). Catalysed by branched-chain amino acid aminotransferase: LG197_18405.
- (S)-3-Methyl-2-oxopentanoic acid => (S)-2-Methylbutanoyl-CoA. (S)-3-Methyl-2-oxopentanoic acid + CoA + NAD+ <=> (S)-2-Methylbutanoyl-CoA + CO2 + NADH + H+ (R03171, EC 1.2.1.25). Catalysed by 2-oxoisovalerate dehydrogenase E1 component subunit alpha: LG197_25765; 2-oxoisovalerate dehydrogenase E1 component subunit beta: LG197_25770; dihydrolipoyl dehydrogenase: lpdA; 2-oxoisovalerate dehydrogenase E2 component (dihydrolipoyl transacylase): LG197_25775.
- alpha-Isopropylmalate => (2R,3S)-3-Isopropylmalate. (2R,3S)-3-Isopropylmalate <=> alpha-Isopropylmalate (R10170, EC 4.2.1.33). Catalysed by 3-isopropylmalate/(R)-2-methylmalate dehydratase large subunit: leuC; 3-isopropylmalate/(R)-2-methylmalate dehydratase small subunit: leuD, LG197_18965.
- (2R,3S)-3-Isopropylmalate => 4-Methyl-2-oxopentanoate. (2R,3S)-3-Isopropylmalate + NAD+ <=> 4-Methyl-2-oxopentanoate + CO2 + NADH + H+ (R10052, EC 1.1.1.85). Catalysed by 3-isopropylmalate dehydrogenase: leuB.
- 4-Methyl-2-oxopentanoate <=> L-Leucine. L-Leucine + 2-Oxoglutarate <=> 4-Methyl-2-oxopentanoate + L-Glutamate (R01090, EC 2.6.1.42). Catalysed by branched-chain amino acid aminotransferase: LG197_18405.
- 4-Methyl-2-oxopentanoate => 3-Methylbutanoyl-CoA. 4-Methyl-2-oxopentanoate + CoA + NAD+ <=> 3-Methylbutanoyl-CoA + CO2 + NADH + H+ (R01651, EC 1.2.1.25). Catalysed by 2-oxoisovalerate dehydrogenase E1 component subunit alpha: LG197_25765; 2-oxoisovalerate dehydrogenase E1 component subunit beta: LG197_25770; dihydrolipoyl dehydrogenase: lpdA; 2-oxoisovalerate dehydrogenase E2 component (dihydrolipoyl transacylase): LG197_25775.
- 2-(2'-Methylthio)ethylmalic acid <=> 3-(2'-Methylthio)ethylmalic acid (R08620, EC 4.2.1.170). Catalysed by 3-isopropylmalate/(R)-2-methylmalate dehydratase large subunit: leuC.
- Links 2-Oxo-5-methylthiopentanoic acid and Homomethionine. 2-Oxo-5-methylthiopentanoic acid + L-Amino acid <=> Homomethionine + 2-Oxo acid (R08622, EC 2.6.1.-). Catalysed by branched-chain amino acid aminotransferase: LG197_18405.
- 2-(3'-Methylthio)propylmalic acid <=> 3-(3'-Methylthio)propylmalic acid (R08624, EC 4.2.1.170). Catalysed by 3-isopropylmalate/(R)-2-methylmalate dehydratase large subunit: leuC.
- Links 2-Oxo-6-methylthiohexanoic acid and Dihomomethionine. 2-Oxo-6-methylthiohexanoic acid + L-Amino acid <=> Dihomomethionine + 2-Oxo acid (R08626, EC 2.6.1.-). Catalysed by branched-chain amino acid aminotransferase: LG197_18405.
- 2-(4'-Methylthio)butylmalic acid <=> 3-(4'-Methylthio)butylmalic acid (R08628, EC 4.2.1.170). Catalysed by 3-isopropylmalate/(R)-2-methylmalate dehydratase large subunit: leuC.
- 2-(5'-Methylthio)pentylmalic acid <=> 3-(5'-Methylthio)pentylmalic acid (R08634, EC 4.2.1.170). Catalysed by 3-isopropylmalate/(R)-2-methylmalate dehydratase large subunit: leuC.
- 2-(6'-Methylthio)hexylmalic acid <=> 3-(6'-Methylthio)hexylmalic acid (R08641, EC 4.2.1.170). Catalysed by 3-isopropylmalate/(R)-2-methylmalate dehydratase large subunit: leuC.
- 2-(7'-Methylthio)heptylmalic acid <=> 3-(7'-Methylthio)heptylmalic acid (R08645, EC 4.2.1.170). Catalysed by 3-isopropylmalate/(R)-2-methylmalate dehydratase large subunit: leuC.

Modules complete in this genome:
- Valine/isoleucine biosynthesis, pyruvate => valine / 2-oxobutanoate => isoleucine (M00019)
- Ornithine biosynthesis, glutamate => ornithine (M00028)
- Citrate cycle, first carbon oxidation, oxaloacetate => 2-oxoglutarate (M00010)
- Citrate cycle, second carbon oxidation, 2-oxoglutarate => oxaloacetate (M00011)
- Leucine biosynthesis, 2-oxoisovalerate => 2-oxoisocaproate (M00432)
- Pyruvate oxidation, pyruvate => acetyl-CoA (M00307)

Related pathways:
- Citrate cycle (TCA cycle); Arginine biosynthesis; Alanine, aspartate and glutamate metabolism; Glycine, serine and threonine metabolism; Cysteine and methionine metabolism; Valine, leucine and isoleucine biosynthesis; Lysine biosynthesis; Lysine degradation; Pyruvate metabolism; Propanoate metabolism; Methane metabolism
